One subsystem of Path2Models BMID000000140501, a genome-scale metabolic model of Streptococcus thermophilus (strain CNRZ 1066): 22 reactions and 35 genes.
The model assigns no subsystems; reactions are grouped by the KEGG pathway of their KEGG reaction, so a group may be only a fragment of its pathway. Arrows are two-way because the pipeline did not curate directions.

1. 5-phosphoribosylamine:diphosphate phospho-alpha-D-ribosyltransferase (glutamate-amidating), EC 2.4.2.14
   H2O + L-glutamine zwitterion + 5-phosphoribosyl diphosphate <-> diphosphate(3-) + 5-phosphonato-D-ribosylaminium(1-) + L-glutamate  (intracellular)
   Genes: str0032 or MetaCyc_GHWB_52_MONOMER
   KEGG R01072

2. hydrogen-carbonate:L-glutamine amido-ligase (ADP-forming, carbamate-phosphorylating), EC 6.3.5.5
   H2O + 2 ATP + L-glutamine zwitterion + bicarbonate <-> 2 H(+) + carbamoyl phosphate(2-) + 2 ADP + L-glutamate + phosphate  (intracellular)
   Genes: str0526 or str0527 or MetaCyc_GHWB_570_MONOMER or MetaCyc_GHWB_571_MONOMER
   KEGG R00575

3. carbamoyl-phosphate:L-aspartate carbamoyltransferase, EC 2.1.3.2
   H(+) + N-carbamoyl-L-aspartate(2-) + phosphate <-> carbamoyl phosphate(2-) + L-aspartate(1-)  (intracellular)
   Genes: str0525 or MetaCyc_GHWB_569_MONOMER
   KEGG R01397

4. IMP:L-aspartate ligase (GDP-forming), EC 6.3.4.4
   H(+) + IMP(2-) + L-aspartate(1-) + GTP <-> 2 H(+) + GDP(2-) + N(6)-(1,2-dicarboxylatoethyl)-AMP(4-) + phosphate  (intracellular)
   Genes: str1940 or MetaCyc_GHWB_1915_MONOMER
   KEGG R01135

5. N6-(1,2-dicarboxyethyl)AMP AMP-lyase (fumarate-forming), EC 4.3.2.2
   AMP + fumarate(2-) <-> N(6)-(1,2-dicarboxylatoethyl)-AMP(4-)  (intracellular)
   Genes: str0045 or str1345 or MetaCyc_GHWB_1336_MONOMER or MetaCyc_GHWB_65_MONOMER
   KEGG R01083

6. L-aspartate:ammonia ligase (AMP-forming), EC 6.3.1.1, 6.3.5.4
   H(+) + diphosphate(3-) + AMP + L-asparagine zwitterion <-> NH4(+) + ATP + L-aspartate(1-)  (intracellular)
   Genes: str0377 or str1724 or MetaCyc_GHWB_427_MONOMER
   KEGG R00483

7. L-Asparagine amidohydrolase, EC 3.5.1.1, 3.5.1.38, 3.5.5.4
   NH4(+) + L-aspartate(1-) <-> L-asparagine zwitterion + H2O  (intracellular)
   Genes: str1724 or str0377 or MetaCyc_GHWB_1698_MONOMER
   KEGG R00485

8. L-aspartate:L-glutamine amido-ligase (AMP-forming), EC 6.3.5.4
   H2O + ATP + L-glutamine zwitterion + L-aspartate(1-) <-> H(+) + diphosphate(3-) + AMP + L-asparagine zwitterion + L-glutamate  (intracellular)
   Genes: str0377 or str1724
   KEGG R00578

9. L-Alanine:2-oxoglutarate aminotransferase, EC 2.6.1.2
   pyruvate + L-glutamate <-> 2-oxoglutarate + L-alanine zwitterion  (intracellular)
   Genes: str1636 or str0556 or MetaCyc_GHWB_1621_MONOMER
   KEGG R00258

10. L-Glutamate:NADP+ oxidoreductase (deaminating), EC 1.4.1.13, 1.4.1.2, 1.4.1.3, 1.4.1.4
   H2O + NADP(+) + L-glutamate <-> H(+) + NH4(+) + 2-oxoglutarate + NADPH  (intracellular)
   Genes: str0430 or MetaCyc_GHWB_478_MONOMER
   KEGG R00248

11. L-glutamate:NAD+ oxidoreductase (deaminating), EC 1.4.1.2, 1.4.1.3, 1.4.1.4
   H2O + NAD(+) + L-glutamate <-> H(+) + NADH(2-) + NH4(+) + 2-oxoglutarate  (intracellular)
   Genes: str0430
   KEGG R00243

12. L-glutamate:NAD+ oxidoreductase (transaminating), EC 1.4.1.14
   H(+) + NADH(2-) + 2-oxoglutarate + L-glutamine zwitterion <-> NAD(+) + 2 L-glutamate  (intracellular)
   Genes: str0430
   KEGG R00093

13. L-Glutamate:ammonia ligase (ADP-forming), EC 6.3.1.2
   H(+) + L-glutamine zwitterion + ADP + phosphate <-> NH4(+) + ATP + L-glutamate  (intracellular)
   Genes: str1776 or MetaCyc_GHWB_1749_MONOMER
   KEGG R00253

14. L-glutamine:D-fructose-6-phosphate isomerase (deaminating), EC 2.6.1.16
   L-glutamine zwitterion + beta-D-fructofuranose 6-phosphate(2-) <-> 2-ammonio-2-deoxy-D-glucopyranose 6-phosphate(1-) + L-glutamate  (intracellular)
   Genes: str0873 or str0541 or MetaCyc_GHWB_911_MONOMER
   KEGG R00768

15. L-Glutamine amidohydrolase, EC 1.4.1.13, 1.4.7.1, 3.5.1.2, 3.5.1.38, 4.3.3.6, 6.3.5.4, 6.3.5.5
   H2O + L-glutamine zwitterion <-> NH4(+) + L-glutamate  (intracellular)
   Genes: str1776 or MetaCyc_GHWB_570_MONOMER or MetaCyc_GHWB_571_MONOMER
   KEGG R00256

16. L-Glutamate:NADP+ oxidoreductase (transaminating), EC 1.4.1.13
   H(+) + 2-oxoglutarate + L-glutamine zwitterion + NADPH <-> NADP(+) + 2 L-glutamate  (intracellular)
   Genes: str0430
   KEGG R00114

17. L-Aspartate:2-oxoglutarate aminotransferase, EC 2.6.1.1
   oxaloacetate + L-glutamate <-> 2-oxoglutarate + L-aspartate(1-)  (intracellular)
   Genes: str1636 or MetaCyc_GHWB_859_MONOMER
   KEGG R00355

18. L-Citrulline:L-aspartate ligase (AMP-forming), EC 6.3.4.5
   H(+) + diphosphate(3-) + AMP + (N(omega)-L-arginino)succinate(1-) <-> L-citrulline zwitterion + ATP + L-aspartate(1-)  (intracellular)
   Genes: str1813 or MetaCyc_GHWB_1790_MONOMER
   KEGG R01954

19. L-alanine:oxaloacetate aminotransferase, EC 2.6.1.12
   pyruvate + L-aspartate(1-) <-> L-alanine zwitterion + oxaloacetate  (intracellular)
   Genes: str0556 or str1636
   KEGG R00400

20. L-Alanine:NAD+ oxidoreductase (deaminating), EC 1.4.1.1
   H2O + L-alanine zwitterion + NAD(+) <-> H(+) + NADH(2-) + NH4(+) + pyruvate  (intracellular)
   Genes: str0556 or str1636 or MetaCyc_GHWB_598_MONOMER or MetaCyc_GHWB_599_MONOMER
   KEGG R00396

21. L-Alanine:glyoxylate aminotransferase, EC 2.6.1.44
   pyruvate + glycine <-> L-alanine zwitterion + glyoxylate  (intracellular)
   Genes: str0556 or str1636
   KEGG R00369

22. 2-(Nomega-L-arginino)succinate arginine-lyase (fumarate-forming), EC 4.3.2.1
   L-argininium(1+) + fumarate(2-) <-> (N(omega)-L-arginino)succinate(1-)  (intracellular)
   Genes: str1812 or MetaCyc_GHWB_1789_MONOMER
   KEGG R01086

Genes: str0032, MetaCyc_GHWB_52_MONOMER, str0045, str1345, MetaCyc_GHWB_1336_MONOMER, MetaCyc_GHWB_65_MONOMER, str1940, MetaCyc_GHWB_1915_MONOMER, str0526, str0527, MetaCyc_GHWB_570_MONOMER, MetaCyc_GHWB_571_MONOMER, str0525, MetaCyc_GHWB_569_MONOMER, str0377, str1724, MetaCyc_GHWB_427_MONOMER, MetaCyc_GHWB_1698_MONOMER, str1813, MetaCyc_GHWB_1790_MONOMER, str1812, MetaCyc_GHWB_1789_MONOMER, str1636, str0556, MetaCyc_GHWB_1621_MONOMER, MetaCyc_GHWB_598_MONOMER, MetaCyc_GHWB_599_MONOMER, str0430, MetaCyc_GHWB_478_MONOMER, str1776, MetaCyc_GHWB_1749_MONOMER, str0873, str0541, MetaCyc_GHWB_911_MONOMER, MetaCyc_GHWB_859_MONOMER

Subsystem: Alanine, aspartate and glutamate metabolism